One subsystem of Path2Models BMID000000140471, a genome-scale metabolic model of Cyanothece sp. (strain PCC 7822): 5 reactions and 12 genes.
The model assigns no subsystems; reactions are grouped by the KEGG pathway of their KEGG reaction, so a group may be only a fragment of its pathway. Arrows are two-way because the pipeline did not curate directions.

reaction | equation | compartment | EC | gene rule | PMID
R03898 | H2O + citraconate(2-) <=> D-erythro-3-methylmalate(2-) | intracellular | 4.2.1.35 | Cyan7822_1145 or Cyan7822_4259 | -
(2R,3S)-3-methylmalate:NAD+ oxidoreductase | NADH(2-) + CO(2) + 2-oxobutanoate <=> D-erythro-3-methylmalate(2-) + NAD(+) | intracellular | 1.1.1.85, 1.1.1.n5 | Cyan7822_3255 | -
(R)-2-Methylmalate hydro-lyase | H2O + citraconate(2-) <=> D-citramalate(2-) | intracellular | 4.2.1.35 | Cyan7822_1145 or Cyan7822_4259 | -
pyruvate:pyruvate acetaldehydetransferase (decarboxylating) | H(+) + 2 pyruvate <=> CO(2) + 2-acetyllactate | intracellular | 2.2.1.6, 4.1.3.18 | Cyan7822_0349 or Cyan7822_2835 or Cyan7822_5298 or Cyan7822_6010 or MetaCyc_GJAC_32_MONOMER or MetaCyc_GJAC_355_MONOMER or MetaCyc_GJAC_2870_MONOMER | -
Itaconate:CoA ligase (ADP-forming) | CoA + itaconate(2-) + ATP <=> itaconyl-CoA(5-) + ADP + phosphate | intracellular | 6.2.1.5 | Cyan7822_3782 or Cyan7822_3783 | -

Genes: Cyan7822_1145, Cyan7822_4259, Cyan7822_3255, Cyan7822_0349, Cyan7822_2835, Cyan7822_5298, Cyan7822_6010, MetaCyc_GJAC_32_MONOMER, MetaCyc_GJAC_355_MONOMER, MetaCyc_GJAC_2870_MONOMER, Cyan7822_3782, Cyan7822_3783

Subsystem: C5-Branched dibasic acid metabolism